Anaplerotic Reactions in an organism or community that the file does not name
Subsystem of bg11-EX_photon_e478.046-treatment_6h_39Context_Model (extrevaro/e-merlin), a genome-scale metabolic model of an organism or community that the file does not name. It holds 3 reactions and 3 genes.
The model file names no subsystems; reactions are grouped by the subsystem or pathway that their identifiers have in BiGG, VMH, KEGG or MetaCyc, so a group may be only a fragment of its pathway.

- NADP+ + L-Malate => NADPH + CO2 + Pyruvate in the cytosol. Malic enzyme (NADP) (EC 1.1.1.40), encoded by SGL_RS02305.
- H2O + Diphosphate => H+ + 2 Phosphate in the cytosol. Inorganic diphosphatase (EC 3.6.1.1), encoded by SGL_RS11485.
- H2O + CO2 + Phosphoenolpyruvate => H+ + Phosphate + Oxaloacetate in the cytosol. Phosphoenolpyruvate carboxylase (EC 4.1.1.31), encoded by SGL_RS11290.

Genes: SGL_RS02305, SGL_RS11485, SGL_RS11290